KBase model GCF_002075285.2: Valine, leucine and isoleucine biosynthesis
Organism: Halomicronema hongdechloris C2206
9 reactions and 8 genes.
The model file names no subsystems; reactions are grouped by the subsystem or pathway that their identifiers have in BiGG, VMH, KEGG or MetaCyc, so a group may be only a fragment of its pathway.

1. (S)-2-Aceto-2-hydroxybutanoate:NADP+ oxidoreductase (isomerizing), EC 1.1.1.86, 5.4.99.3
   2-Aceto-2-hydroxybutanoate ⇌ (R)-3-Hydroxy-3-methyl-2-oxopentanoate  (cytosol)
   Genes: XM38_RS21790

2. (R)-2,3-Dihydroxy-3-methylpentanoate:NADP+ oxidoreductase (isomerizing), EC 1.1.1.86
   NADP + 2,3-Dihydroxy-3-methylvalerate ⇌ NADPH + H+ + (R)-3-Hydroxy-3-methyl-2-oxopentanoate  (cytosol)
   Genes: XM38_RS21790

3. L-Valine:pyruvate aminotransferase, EC 2.6.1.66
   Pyruvate + L-Valine ⇌ L-Alanine + 3-Methyl-2-oxobutanoate  (cytosol)
   Genes: XM38_RS00195

4. acetyl-CoA:3-methyl-2-oxobutanoate C-acetyltransferase (thioester-hydrolysing, carboxymethyl-forming), EC 2.3.3.13, 4.1.3.12
   H2O + Acetyl-CoA + 3-Methyl-2-oxobutanoate → CoA + H+ + 2-Isopropylmalate  (cytosol)
   Genes: XM38_RS15790 and XM38_RS14445

5. 2-Isopropylmalate hydro-lyase, EC 4.2.1.33
   2-Isopropylmalate ⇌ H2O + 2-Isopropylmaleate  (cytosol)
   Genes: XM38_RS12580 or XM38_RS13515 or (XM38_RS13515 and XM38_RS12580)

6. 3-Isopropylmalate hydro-lyase, EC 4.2.1.33
   3-Isopropylmalate ⇌ H2O + 2-Isopropylmaleate  (cytosol)
   Genes: XM38_RS12580 or XM38_RS13515 or (XM38_RS13515 and XM38_RS12580)

7. 3-Isopropylmalate:NAD+ oxidoreductase, EC 1.1.1.85
   NAD + 3-Isopropylmalate ⇌ NADH + H+ + 2-isopropyl-3-oxosuccinate  (cytosol)
   Genes: XM38_RS00325

8. (R)-2,3-Dihydroxy-3-methylpentanoate hydro-lyase, EC 4.2.1.9
   2,3-Dihydroxy-3-methylvalerate → H2O + 3MOP  (cytosol)
   Genes: XM38_RS20515

9. (R)-2,3-Dihydroxy-3-methylbutanoate:NADP+ oxidoreductase (isomerizing), EC 1.1.1.86
   NADP + 2,3-Dihydroxy-isovalerate ⇌ NADPH + H+ + 2-Oxo-3-hydroxyisovalerate  (cytosol)
   Genes: XM38_RS21790

Genes: XM38_RS15790, XM38_RS14445, XM38_RS21790, XM38_RS00195, XM38_RS12580, XM38_RS13515, XM38_RS00325, XM38_RS20515